Taurine and hypotaurine metabolism - Burkholderia mallei 23344
KEGG pathway bmal00430
Organism: Burkholderia mallei 23344 (Prokaryotes > Bacteria > Betaproteobacteria > Burkholderia)
Genes are placed on KEGG's reference pathway by orthology. The organism may not use every step.
Class: Metabolism > Metabolism of other amino acids

Phosphate acetyltransferase-acetate kinase pathway, acetyl-CoA => acetate (module M00579, complete in this genome)
(1) Acetyl-CoA <=> Acetyl phosphate. Acetyl-CoA + Orthophosphate <=> CoA + Acetyl phosphate (R00230, EC 2.3.1.8). Catalysed by phosphate acetyltransferase: DM55_3590.
(2) Acetyl phosphate <=> Acetate. ATP + Acetate <=> ADP + Acetyl phosphate (R00315, EC 2.7.2.1). Catalysed by acetate kinase: ackA (DM55_3591).

Further reactions
* Taurine => 5-L-Glutamyl-taurine. (5-L-Glutamyl)-peptide + Taurine <=> Peptide + 5-L-Glutamyl-taurine (R01687, EC 2.3.2.2). Catalysed by gamma-glutamyltranspeptidase / glutathione hydrolase: DM55_1645, ggt (DM55_794).
* Taurine => Aminoacetaldehyde + Sulfite. Taurine + 2-Oxoglutarate + Oxygen <=> Sulfite + Aminoacetaldehyde + Succinate + CO2 (R05320, EC 1.14.11.17). Catalysed by taurine dioxygenase: DM55_4908.

Compounds on the reference map, across all species
Pyruvate; Acetyl-CoA; L-Glutamate; 2-Oxoglutarate; Acetate; L-Alanine; Acetaldehyde; Sulfite; L-Cysteine; Acetyl phosphate; Taurine; L-Cysteate; Hypotaurine; Sulfoacetaldehyde; 3-Sulfino-L-alanine; Cysteamine; Taurocyamine; N-Phosphotaurocyamine; Taurocholate; 2-Hydroxyethanesulfonate; 5-L-Glutamyl-taurine; Aminoacetaldehyde; Sulfoacetate; Sulfoacetyl-CoA

Modules complete in this genome
* Phosphate acetyltransferase-acetate kinase pathway, acetyl-CoA => acetate (M00579)

Related pathways
* Cysteine and methionine metabolism; Cyanoamino acid metabolism; Glutathione metabolism; Pyruvate metabolism; Sulfur metabolism
